Fructose and mannose metabolism in Alloscardovia omnicolens DSM 21503
Subsystem of AGORA2 Alloscardovia omnicolens DSM 21503, a genome-scale metabolic model of Alloscardovia omnicolens DSM 21503, version 2.01. It holds 5 reactions and 5 genes.

- D-Fructose 1-phosphate <=> Dihydroxyacetone phosphate + D-Glyceraldehyde in the cytosol. D-Fructose 1-Phosphate D-Glyceraldehyde-3-Phosphate-Lyase (EC 4.1.2.13), encoded by fbaA.
- H2O + mannotriose (beta-1,4) <=> D-Galactose + Melibiose in the cytosol. Alpha-galactosidase (EC 3.2.1.22), encoded by G464_RS0102980.
- D-glucose <=> D-Fructose in the cytosol. xylose isomerase (EC 5.3.1.5), encoded by xylA.
- ATP + D-Fructose => ADP + D-Fructose 6-phosphate + H+ in the cytosol. Hexokinase (D-Fructose:ATP) (EC 2.7.1.1, 2.7.1.4), encoded by G464_RS0100660.
- D-Fructose 6-phosphate + phosphate => Acetyl phosphate + D-Erythrose 4-phosphate + H2O in the cytosol. D-Fructose-6-phosphate D-erythrose-4-phosphate-lyase (EC 4.1.2.22), encoded by G464_RS0107490.

Genes: G464_RS0107490, fbaA, G464_RS0100660, G464_RS0102980, xylA